# RNA degradation - Actinomyces sp. oral taxon 897
KEGG pathway acto03018
Organism: Actinomyces sp. oral taxon 897 (Prokaryotes > Bacteria > Actinomycetota > Actinomyces)
The steps and any description are KEGG's general ones. This genome's genes are matched to them by orthology.
Class: Genetic Information Processing > Folding, sorting and degradation

Genes
- C3V41_04555: ribonuclease E/G [K08300; EC 3.1.26.12]
- C3V41_10420: phosphopyruvate hydratase [K01689; EC 4.2.1.11]
- C3V41_04860: polyribonucleotide nucleotidyltransferase [K00962; EC 2.7.7.8]
- C3V41_03705: DEAD/DEAH box helicase [K05592; EC 5.6.2.7]
- C3V41_01115: transcription termination factor Rho [K03628]
- C3V41_04915: RNase J family beta-CASP ribonuclease [K12574; EC 3.1.-.-]
- C3V41_01275: 6-phosphofructokinase [K00850; EC 2.7.1.11]
- C3V41_07675: molecular chaperone DnaK [K04043]
- groL (C3V41_10305): chaperonin GroEL [K04077; EC 5.6.1.7]
- C3V41_12300: RNA degradosome polyphosphate kinase [K00937; EC 2.7.4.1]
- C3V41_09270: CCA tRNA nucleotidyltransferase [K00970; EC 2.7.7.19]
